KBase model GCF_000565175.1: Pyrimidine metabolism
Organism: Spiroplasma culicicola AES-1
42 reactions and 22 genes.
The model file names no subsystems; reactions are grouped by the subsystem or pathway that their identifiers have in BiGG, VMH, KEGG or MetaCyc, so a group may be only a fragment of its pathway.

reaction | equation | compartment | EC | gene rule | PMID
ATP:CMP phosphotransferase | ATP + CMP + H+ <=> ADP + CDP | cytosol | 2.7.4.14, 2.7.4.25 | SCULI_RS01665 | -
2'-Deoxycytidine diphosphate:oxidized-thioredoxin 2'-oxidoreductase | CDP + trdrd => H2O + dCDP + trdox | cytosol | 1.17.4.1 | SCULI_RS05195 and SCULI_RS05185 and SCULI_RS05190 | -
ATP:dCMP phosphotransferase | ATP + H+ + dCMP <=> ADP + dCDP | cytosol | 2.7.4.14, 2.7.4.25 | SCULI_RS01665 | -
dCTP:cytidine 5'-phosphotransferase | dCTP + Cytidine <=> CMP + H+ + dCDP | cytosol | 2.7.1.48 | SCULI_RS02625 | -
dCTP:uridine 5'-phosphotransferase | Uridine + dCTP <=> H+ + UMP + dCDP | cytosol | 2.7.1.48 | SCULI_RS02625 | -
dATP:uridine 5'-phosphotransferase | dATP + Uridine <=> H+ + UMP + dADP | cytosol | 2.7.1.48 | SCULI_RS02625 | -
dTTP:uridine 5'-phosphotransferase | Uridine + TTP <=> H+ + UMP + dTDP | cytosol | 2.7.1.48 | SCULI_RS02625 | -
UTP:uridine 5'-phosphotransferase | UTP + Uridine <=> UDP + H+ + UMP | cytosol | 2.7.1.48 | SCULI_RS02625 | -
dGTP:uridine 5'-phosphotransferase | dGTP + Uridine <=> H+ + UMP + dGDP | cytosol | 2.7.1.48 | SCULI_RS02625 | -
GTP:uridine 5'-phosphotransferase | GTP + Uridine <=> GDP + H+ + UMP | cytosol | 2.7.1.48 | SCULI_RS02625 | -
ATP:uridine 5'-phosphotransferase | ATP + Uridine <=> ADP + H+ + UMP | cytosol | 2.7.1.48 | SCULI_RS02625 | -
dUTP:uridine 5'-phosphotransferase | Uridine + dUTP <=> H+ + UMP + dUDP | cytosol | 2.7.1.48 | SCULI_RS02625 | -
ITP:uridine 5'-phosphotransferase | ITP + Uridine <=> H+ + IDP + UMP | cytosol | 2.7.1.48 | SCULI_RS02625 | -
ITP:cytidine 5'-phosphotransferase | ITP + Cytidine <=> CMP + H+ + IDP | cytosol | 2.7.1.48 | SCULI_RS01665 | -
dUTP:cytidine 5'-phosphotransferase | dUTP + Cytidine <=> CMP + H+ + dUDP | cytosol | 2.7.1.48 | SCULI_RS02625 | -
dGTP:cytidine 5'-phosphotransferase | dGTP + Cytidine <=> CMP + H+ + dGDP | cytosol | 2.7.1.48 | SCULI_RS02625 | -
dTTP:cytidine 5'-phosphotransferase | TTP + Cytidine <=> CMP + H+ + dTDP | cytosol | 2.7.1.48 | SCULI_RS02625 | -
ATP:dTMP phosphotransferase | ATP + H+ + dTMP <=> ADP + dTDP | cytosol | 2.7.4.12, 2.7.4.13, 2.7.4.9 | SCULI_RS00045 | -
dATP:cytidine 5'-phosphotransferase | dATP + Cytidine <=> CMP + H+ + dADP | cytosol | 2.7.1.48 | SCULI_RS02625 | -
NADPH:oxidized-thioredoxin oxidoreductase | NADPH + H+ + trdox <=> NADP + trdrd | cytosol | 1.6.4.5, 1.8.1.9 | SCULI_RS00400 and SCULI_RS01070 | -
2'-Deoxyuridine 5'-diphosphate:oxidized-thioredoxin 2'-oxidoreductase | UDP + trdrd => H2O + dUDP + trdox | cytosol | 1.17.4.1 | SCULI_RS05195 and SCULI_RS05185 and SCULI_RS05190 | -
dCMP aminohydrolase | H2O + H+ + dCMP => NH3 + dUMP | cytosol | 3.5.4.12 | SCULI_RS03890 | -
ATP:deoxyuridine 5'-phosphotransferase | ATP + Deoxyuridine <=> ADP + H+ + dUMP | cytosol | 2.7.1.21 | SCULI_RS05245 | -
5,10-Methylenetetrahydrofolate:dUMP C-methyltransferase | 5-10-Methylenetetrahydrofolate + dUMP => dTMP + Dihydrofolate | cytosol | 2.1.1.45 | SCULI_RS03870 | -
ATP:thymidine 5'-phosphotransferase | ATP + Thymidine <=> ADP + H+ + dTMP | cytosol | 2.7.1.21 | SCULI_RS05245 | -
5,10-methylenetetrahydrofolate,NADPH:dUMP C-methyltransferase | FAD + H+ + Tetrahydrofolate + dTMP => 5-10-Methylenetetrahydrofolate + dUMP + FADH2 | cytosol | 2.1.1.148 | - | -
GTP:cytidine 5'-phosphotransferase | GTP + Cytidine <=> GDP + CMP + H+ | cytosol | 2.7.1.-, 2.7.1.48 | SCULI_RS02625 | -
UTP:L-glutamine amido-ligase (ADP-forming) | H2O + ATP + L-Glutamine + UTP <=> ADP + Phosphate + L-Glutamate + CTP + 2 H+ | cytosol | 6.3.4.2 | SCULI_RS05285 | -
UTP:ammonia ligase(ADP-forming) | ATP + NH3 + UTP <=> ADP + Phosphate + CTP + 2 H+ | cytosol | 6.3.4.2 | SCULI_RS05285 | -
ATP:cytidine 5'-phosphotransferase | ATP + Cytidine <=> ADP + CMP + H+ | cytosol | 2.7.1.-, 2.7.1.213, 2.7.1.48 | SCULI_RS02625 | -
UTP:cytidine 5'-phosphotransferase | UTP + Cytidine <=> UDP + CMP + H+ | cytosol | 2.7.1.48 | SCULI_RS02625 | -
Deoxycytidine aminohydrolase | H2O + H+ + Deoxycytidine => NH3 + Deoxyuridine | cytosol | 3.5.4.14, 3.5.4.5 | SCULI_RS03730 | -
deoxyuridine:orthophosphate 2-deoxy-D-ribosyltransferase | Phosphate + Deoxyuridine <=> Uracil + deoxyribose-1-phosphate | cytosol | 2.4.2.1, 2.4.2.23, 2.4.2.3 | (SCULI_RS00510 and SCULI_RS00505) or SCULI_RS03855 | -
uracil hydro-lyase (adding D-ribose 5-phosphate;pseudouridine-5'-phosphate-forming) | Uracil + ribose-5-phosphate => H2O + Pseudouridine 5'-phosphate | cytosol | 3.2.-.-, 4.2.1.70 | (SCULI_RS02140 and SCULI_RS04775) or (SCULI_RS01600 and SCULI_RS00620 and SCULI_RS03900) | -
UMP:diphosphate phospho-alpha-D-ribosyltransferase | Uracil + PRPP => PPi + H+ + UMP | cytosol | 2.4.2.9 | SCULI_RS00265 | -
Uridine:phosphate alpha-D-ribosyltransferase | Phosphate + Uridine <=> Uracil + Ribose 1-phosphate | cytosol | 2.4.2.2, 2.4.2.3 | SCULI_RS03855 | -
Cytidine:orthophosphate alpha-D-ribosyltransferase | Phosphate + Cytidine <=> Cytosine + Ribose 1-phosphate | cytosol | 2.4.2.2 | SCULI_RS03855 | -
Cytidine aminohydrolase | H2O + H+ + Cytidine => NH3 + Uridine | cytosol | 3.5.4.5 | SCULI_RS03730 | -
(S)-Dihydroorotate amidohydrolase | H+ + N-Carbamoyl-L-aspartate => H2O + S-Dihydroorotate | cytosol | 3.5.2.3 | - | -
(S)-dihydroorotate:fumarate oxidoreductase | O2 + S-Dihydroorotate => H2O2 + Orotate | cytosol | 1.3.3.1, 1.3.98.1 | - | -
Orotidine-5'-phosphate:diphosphate phospho-alpha-D-ribosyl-transferase | PRPP + Orotate => PPi + H+ + Orotidylic acid | cytosol | 2.4.2.10 | - | -
orotidine-5'-phosphate carboxy-lyase (UMP-forming) | H+ + Orotidylic acid => CO2 + UMP | cytosol | 4.1.1.23 | - | -